GCA_036503815.1 (dienerlab/2026_strain_course): D-galactosamine and N-acetyl-D-galactosamine degradation
Organism: an organism or community that the file does not name
5 reactions and 11 genes.

- H2O + N-Acetyl-D-glucosamine 6-phosphate => Acetate + D-Glucosamine phosphate in the cytosol. N-Acetyl-D-glucosamine-6-phosphate amidohydrolase (EC 3.5.1.25), encoded by AP027764_1_3157 or AP027764_1_628. KEGG R02059; MetaNetX MNXR95528.
- H2O + N-Acetyl-D-galactosamine 6-phosphate <=> Acetate + D-Galactosamine 6-phosphate in the cytosol. N-Acetyl-D-galactosamine 6-phosphate amidohydrolase (EC 3.5.1.25), encoded by AP027764_1_3157 or AP027764_1_628. KEGG R05168; MetaNetX MNXR109369.
- H2O + D-Galactosamine 6-phosphate => H+ + NH3 + D-Tagatose 6-phosphate in the cytosol. rxn11877 (EC 5.3.1.-), encoded by AP027764_1_3157 or AP027764_1_622 or AP027764_1_627. KEGG R08365; MetaNetX MNXR99931.
- ATP + D-Tagatose 6-phosphate => H+ + ADP + D-Tagatose 1,6-biphosphate in the cytosol. ATP:D-tagatose-6-phosphate 1-phosphotransferase (EC 2.7.1.11), encoded by AP027764_1_2153 or AP027764_1_4341. KEGG R03236; MetaNetX MNXR102509.
- D-Tagatose 1,6-biphosphate <=> Glycerone-phosphate + Glyceraldehyde3-phosphate in the cytosol. D-tagatose 1,6-bisphosphate D-glyceraldehyde-3-phosphate-lyase (glycerone-phosphate-forming) (EC 4.1.2.40), encoded by (AP027764_1_1707 or AP027764_1_507 or AP027764_1_626) and (AP027764_1_1708 or AP027764_1_633). KEGG R01069; MetaNetX MNXR104798.

Genes: AP027764_1_1707, AP027764_1_507, AP027764_1_626, AP027764_1_1708, AP027764_1_633, AP027764_1_3157, AP027764_1_628, AP027764_1_2153, AP027764_1_4341, AP027764_1_622, AP027764_1_627